47678.1147 (emmamglass/PATHGENN): Fatty acid biosynthesis
Organism: Bacteroides caccae
42 reactions and 19 genes.
The model file names no subsystems; reactions are grouped by the subsystem or pathway that their identifiers have in BiGG, VMH, KEGG or MetaCyc, so a group may be only a fragment of its pathway.
Gene identifiers with a prefix, such as bcac:CGC64_15550, appear to be sequence matches in KEGG and can belong to other species.

1. ACCOACr (rxn38011_c), EC 6.4.1.2
   Acetyl-CoA + ATP + H2CO3 -> Malonyl-CoA + ADP + Phosphate + H+  (cytosol)
   Genes: bcac:CGC64_15550 or bcac:CGC64_17625

2. FabD (rxn30156_c), EC 2.3.1.39, 2.3.1.85, 2.3.1.86
   H+ + Malonyl-CoA + ACP <-> CoA + Malonyl-acyl-carrierprotein-  (cytosol)
   Genes: bcac:CGC64_13290

3. 3-oxo-hexanoyl-[acyl-carrier protein] synthase (rxn38482_c), EC 2.3.1.179, 2.3.1.180, 2.3.1.41
   Butyryl-ACP + Malonyl-acyl-carrierprotein- <-> ACP + CO2 + 3-Oxohexanoyl-[acp]  (cytosol)
   Genes: bcac:CGC64_04335

4. 3-Hydroxyhexanoyl-[Acyl-Carrier Protein] Reductase (rxn38484_c), EC 1.1.1.100, 2.3.1.85, 2.3.1.86
   D-3-Hydroxyhexanoyl-[acp] + NADP <-> 3-Oxohexanoyl-[acp] + NADPH  (cytosol)
   Genes: dwd:DSCW_59060 or gtm:GT3921_11155 or vai:BU251_05405 or psor:RSJ16_11245 or bcac:CGC64_05755

5. 3-oxoacyl-[acyl-carrier-protein] synthase (rxn31276_c), EC 2.3.1.179, 2.3.1.180, 2.3.1.41
   Myristoyl-ACP + Malonyl-acyl-carrierprotein- <-> CO2 + 3-oxohexadecanoyl-acp + ACP  (cytosol)
   Genes: bcac:CGC64_04335

6. (3R)-3-Hydroxypalmitoyl-[acyl-carrier-protein]:NADP+ oxidoreductase (rxn31257_c), EC 1.1.1.100, 2.3.1.85, 2.3.1.86
   R-3-hydroxypalmitoyl-acyl-carrierprotein- + NADP + 2 H+ <-> 3-oxohexadecanoyl-acp + NADPH  (cytosol)
   Genes: dwd:DSCW_59060 or gtm:GT3921_11155 or vai:BU251_05405 or psor:RSJ16_11245 or bcac:CGC64_05755

7. 3-oxo-decanoyl-[acyl-carrier protein] synthase (rxn38486_c), EC 2.3.1.179, 2.3.1.180, 2.3.1.41
   Octanoyl-ACP + Malonyl-acyl-carrierprotein- <-> CO2 + 3-oxodecanoyl-acp + ACP  (cytosol)
   Genes: bcac:CGC64_04335

8. (3R)-3-Hydroxydecanoyl-[acyl-carrier-protein]:NADP+ oxidoreductase (rxn31255_c), EC 1.1.1.100, 2.3.1.85, 2.3.1.86
   (R)-3-Hydroxydecanoyl-[acyl-carrier protein] + NADP <-> 3-oxodecanoyl-acp + NADPH + H+  (cytosol)
   Genes: dwd:DSCW_59060 or gtm:GT3921_11155 or vai:BU251_05405 or psor:RSJ16_11245 or bcac:CGC64_05755

9. Beta-Ketoacyl-Acp Synthetase (rxn38490_c), EC 2.3.1.179, 2.3.1.180, 2.3.1.41
   Dodecanoyl-ACP + Malonyl-acyl-carrierprotein- <-> CO2 + 3-oxotetradecanoyl-acp + ACP  (cytosol)
   Genes: bcac:CGC64_04335

10. 3-Oxo-Meristoyl-[Acyl-Carrier Protein] Reductase (rxn38492_c), EC 1.1.1.100, 2.3.1.85, 2.3.1.86
   HMA + NADP <-> 3-oxotetradecanoyl-acp + NADPH  (cytosol)
   Genes: dwd:DSCW_59060 or gtm:GT3921_11155 or vai:BU251_05405 or psor:RSJ16_11245 or bcac:CGC64_05755

11. 3-oxo-octanoyl-[acyl-carrier protein] synthase (rxn38485_c), EC 2.3.1.179, 2.3.1.180, 2.3.1.41
   Hexanoyl-ACP + H+ + Malonyl-acyl-carrierprotein- <-> CO2 + 3-oxooctanoyl-acp + ACP  (cytosol)
   Genes: bcac:CGC64_04335

12. (3R)-3-Hydroxyoctanoyl-[acyl-carrier-protein]:NADP+ oxidoreductase (rxn31256_c), EC 1.1.1.100, 2.3.1.85, 2.3.1.86
   (R)-3-Hydroxyoctanoyl-[acyl-carrier protein] + NADP <-> 3-oxooctanoyl-acp + NADPH + H+  (cytosol)
   Genes: dwd:DSCW_59060 or gtm:GT3921_11155 or vai:BU251_05405 or psor:RSJ16_11245 or bcac:CGC64_05755

13. Acetoacetyl-[Acyl-Carrier Protein] Synthase (rxn37965_c), EC 2.3.1.179, 2.3.1.180, 2.3.1.41
   Acetyl-ACP + Malonyl-acyl-carrierprotein- <-> CO2 + Acetoacetyl-ACP + ACP  (cytosol)
   Genes: bcac:CGC64_04335

14. (3R)-3-Hydroxybutanoyl-[acyl-carrier protein]:NADP+ oxidoreductase (rxn31254_c), EC 1.1.1.100, 2.3.1.85, 2.3.1.86
   (R)-3-Hydroxybutanoyl-[acyl-carrier protein] + NADP <-> Acetoacetyl-ACP + NADPH  (cytosol)
   Genes: dwd:DSCW_59060 or gtm:GT3921_11155 or vai:BU251_05405 or psor:RSJ16_11245 or bcac:CGC64_05755

15. 3-oxo-dodecanoyl-[acyl-carrier protein] synthase (rxn38487_c), EC 2.3.1.179, 2.3.1.180, 2.3.1.41
   Decanoyl-ACP + Malonyl-acyl-carrierprotein- <-> CO2 + 3-oxododecanoyl-acp + ACP  (cytosol)
   Genes: bcac:CGC64_04335

16. 3-Oxo-Dodecanoyl-[Acyl-Carrier Protein] Reductase (rxn38489_c), EC 1.1.1.100, 2.3.1.85, 2.3.1.86
   D-3-Hydroxydodecanoyl-[acp] + NADP <-> 3-oxododecanoyl-acp + NADPH  (cytosol)
   Genes: dwd:DSCW_59060 or gtm:GT3921_11155 or vai:BU251_05405 or psor:RSJ16_11245 or bcac:CGC64_05755

17. 3-Oxoacyl-[Acyl-Carrier-Protein] Synthase Homolog (rxn30096_c), EC 2.3.1.-, 2.3.1.179, 2.3.1.41
   hexadecanoyl-acp + H+ + Malonyl-acyl-carrierprotein- <-> 3-Oxostearoyl-[acp] + CO2 + ACP  (cytosol)
   Genes: bcac:CGC64_04335

18. Fatty-Acyl-Acp Hydrolase (N-C8:0) (rxn34727_c), EC 3.1.2.-, 3.1.2.14
   H2O + Octanoyl-ACP <-> octanoate + H+ + ACP  (cytosol)
   Genes: bcac:CGC64_18240

19. Fatty-Acyl-Acp Hydrolase (N-C10:0) (rxn34719_c), EC 3.1.2.-, 3.1.2.14
   H2O + Decanoyl-ACP <-> Decanoate + H+ + ACP  (cytosol)
   Genes: bcac:CGC64_18240

20. 3.1.2.21-RXN (rxn37968_c), EC 3.1.2.14
   H2O + Dodecanoyl-ACP <-> ddca + H+ + ACP  (cytosol)
   Genes: bcac:CGC64_18240

21. C-acyltransferase(decarboxylating, oxoacyl- and enoyl-reducing) (rxn31275_c), EC 1.3.1.9, 2.3.1.86
   NAD + Myristoyl-ACP <-> (2E)-Tetradecenoyl-[acp] + NADH + 2 H+  (cytosol)
   Genes: bcac:CGC64_16045 or bcac:CGC64_07250

22. Fatty-Acid Synthase (rxn31326_c), EC 2.3.1.85, 2.3.1.86, 4.2.1.59
   HMA <-> H2O + (2E)-Tetradecenoyl-[acp]  (cytosol)
   Genes: bcac:CGC64_07325

23. C-acyltransferase(decarboxylating, oxoacyl- and enoyl-reducing and (rxn30116_c), EC 1.3.1.10, 2.3.1.85
   NADP + Myristoyl-ACP <-> NADPH + 2 H+ + (2E)-Tetradecenoyl-[acp]  (cytosol)
   Genes: bcac:CGC64_07250

24. Fatty-Acid Synthase (rxn31323_c), EC 2.3.1.85, 2.3.1.86, 4.2.1.58
   (R)-3-Hydroxyoctanoyl-[acyl-carrier protein] <-> H2O + (2E)-Octenoyl-[acp]  (cytosol)
   Genes: bcac:CGC64_07325

25. Trans Oct-2-Enoyl-[Acp] Reductase (rxn25746_c), EC 1.3.1.9, 2.3.1.86
   NAD + Octanoyl-ACP <-> (2E)-Octenoyl-[acp] + NADH + H+  (cytosol)
   Genes: bcac:CGC64_16045 or bcac:CGC64_07250

26. Enoyl-[Acyl-Carrier-Protein] Reductase (Nadph) (N-C8:0) (rxn34718_c), EC 1.3.1.10, 1.3.1.39, 2.3.1.85
   NADPH + H+ + (2E)-Octenoyl-[acp] <-> NADP + Octanoyl-ACP  (cytosol)
   Genes: bcac:CGC64_07250

27. Fatty-Acid Synthase (rxn31322_c), EC 2.3.1.85, 2.3.1.86, 4.2.1.58
   D-3-Hydroxyhexanoyl-[acp] <-> H2O + (2E)-Hexenoyl-[acp]  (cytosol)
   Genes: bcac:CGC64_07325

28. Trans Hex-2-Enoyl-[Acp]-Reductase (rxn25745_c), EC 1.3.1.9, 2.3.1.86
   NAD + Hexanoyl-ACP <-> (2E)-Hexenoyl-[acp] + NADH + H+  (cytosol)
   Genes: bcac:CGC64_16045 or bcac:CGC64_07250

29. Enoyl-[Acyl-Carrier-Protein] Reductase (Nadph) (N-C6:0) (rxn34717_c), EC 1.3.1.10, 1.3.1.39, 2.3.1.85
   NADPH + H+ + (2E)-Hexenoyl-[acp] <-> NADP + Hexanoyl-ACP  (cytosol)
   Genes: bcac:CGC64_07250

30. Fatty-Acid Synthase (rxn31324_c), EC 2.3.1.85, 2.3.1.86, 4.2.1.58
   (R)-3-Hydroxydecanoyl-[acyl-carrier protein] <-> H2O + H+ + (2E)-Decenoyl-[acp]  (cytosol)
   Genes: bcac:CGC64_07325

31. 2enoyl-acp reductase (c10:0) (rxn31272_c), EC 1.3.1.9, 2.3.1.86
   NAD + Decanoyl-ACP <-> (2E)-Decenoyl-[acp] + NADH + 2 H+  (cytosol)
   Genes: bcac:CGC64_16045 or bcac:CGC64_07250

32. Enoyl-[Acyl-Carrier-Protein] Reductase (Nadph) (N-C10:0) (rxn34709_c), EC 1.3.1.10, 2.3.1.85
   NADPH + 2 H+ + (2E)-Decenoyl-[acp] <-> NADP + Decanoyl-ACP  (cytosol)
   Genes: bcac:CGC64_07250

33. Crotonoyl-[Acyl-Carrier-Protein] Hydratase (rxn31321_c), EC 4.2.1.58
   (R)-3-Hydroxybutanoyl-[acyl-carrier protein] <-> H2O + But-2-enoyl-[acyl-carrier protein]  (cytosol)
   Genes: bcac:CGC64_07325

34. 2enoyl-acp reductase (c4:0) (rxn31253_c), EC 1.3.1.9, 2.3.1.86
   NAD + Butyryl-ACP <-> But-2-enoyl-[acyl-carrier protein] + NADH + 2 H+  (cytosol)
   Genes: bcac:CGC64_16045 or bcac:CGC64_07250

35. Enoyl-[Acyl-Carrier-Protein] Reductase (Nadph) (N-C4:0) (rxn34716_c), EC 1.3.1.10
   NADPH + 2 H+ + But-2-enoyl-[acyl-carrier protein] <-> NADP + Butyryl-ACP  (cytosol)
   Genes: bcac:CGC64_07250

36. Fatty-Acid Synthase (rxn31325_c), EC 2.3.1.85, 2.3.1.86, 4.2.1.58
   D-3-Hydroxydodecanoyl-[acp] <-> H2O + (2E)-Dodecenoyl-[acp]  (cytosol)
   Genes: bcac:CGC64_07325

37. Trans Dodec-2-Enoyl-[Acp] Reductase (rxn25749_c), EC 1.3.1.9, 2.3.1.86
   NAD + Dodecanoyl-ACP <-> (2E)-Dodecenoyl-[acp] + NADH + 2 H+  (cytosol)
   Genes: bcac:CGC64_16045 or bcac:CGC64_07250

38. Enoyl-[Acyl-Carrier-Protein] Reductase (Nadph) (N-C12:0) (rxn34710_c), EC 1.3.1.10, 1.3.1.39, 2.3.1.85
   NADPH + 2 H+ + (2E)-Dodecenoyl-[acp] <-> NADP + Dodecanoyl-ACP  (cytosol)
   Genes: bcac:CGC64_07250

39. Fatty-Acid Synthase (rxn31327_c), EC 2.3.1.85, 2.3.1.86, 4.2.1.61
   2 H+ + R-3-hydroxypalmitoyl-acyl-carrierprotein- <-> H2O + (2E)-Hexadecenoyl-[acp]  (cytosol)
   Genes: bcac:CGC64_07325

40. 2enoyl-acp reductase (c16:0) (rxn31277_c), EC 1.3.1.9, 2.3.1.86
   NAD + hexadecanoyl-acp <-> (2E)-Hexadecenoyl-[acp] + NADH + H+  (cytosol)
   Genes: bcac:CGC64_16045 or bcac:CGC64_07250

41. Hexadecanoyl-[Acyl-Carrier Protein:Malonyl-Coa (rxn31887_c), EC 1.3.1.10, 2.3.1.85
   NADPH + H+ + (2E)-Hexadecenoyl-[acp] <-> NADP + hexadecanoyl-acp  (cytosol)
   Genes: bcac:CGC64_07250

42. Acyl-Coenzyme A Ligase (rxn37337_c), EC 6.2.1.3
   ATP + CoA + Palmitate -> PPi + AMP + H+ + Palmitoyl-CoA  (cytosol)
   Genes: bli:BL01325 or bcac:CGC64_00050 or bcac:CGC64_12480 or bcac:CGC64_11300 or bcac:CGC64_05010 or cdy:F3K33_18190

Genes: bcac:CGC64_15550, bcac:CGC64_17625, dwd:DSCW_59060, gtm:GT3921_11155, vai:BU251_05405, psor:RSJ16_11245, bcac:CGC64_05755, bcac:CGC64_04335, bcac:CGC64_16045, bcac:CGC64_07250, bcac:CGC64_07325, bli:BL01325, bcac:CGC64_00050, bcac:CGC64_12480, bcac:CGC64_11300, bcac:CGC64_05010, cdy:F3K33_18190, bcac:CGC64_13290, bcac:CGC64_18240